598 (SBRG/Pseudomonas_putida_GEMs): Reactions with no subsystem
Organism: an organism or community that the file does not name
47 reactions and 53 genes.

1. phosphoadenylyl selenate reductase thioredoxin, EC 1.8.4.8
   3'-Phosphoadenylylselenate + Reduced thioredoxin => 2 H+ + Adenosine 3',5'-bisphosphate + Selenite + Oxidized thioredoxin  (cytosol)
   Genes: (PP_2328 and PP_5215) or (PP_2328 and PP_5069) or (PP_2328 and PP_0510)

2. oxoglutarate dehydrogenase dihydrolipoamide S succinyltransferase reversible, EC 2.3.1.61
   CoA + S Succinyldihydrolipoamide <=> Dihydrolipoamide + Succinyl-CoA  (cytosol)
   Genes: PP_4188

3. Biomass P putida KT2440 aa DNA RNA ATP murein FA ions
   0.000223 10-Formyltetrahydrofolate [cytosol] + 0.000223 [2Fe-2S] iron-sulfur cluster [cytosol] + 0.000223 [4Fe-4S] iron-sulfur cluster [cytosol] + 0.000223 5-Methyltetrahydrofolate [cytosol] + 0.000279 Acetyl-CoA [cytosol] + 0.598267 L-Alanine [cytosol] + 0.000223 S-Adenosyl-L-methionine [cytosol] + 0.354251 L-Arginine [cytosol] + 0.158931 L-Asparagine [cytosol] + 0.284685 L-Aspartate [cytosol] + 46.9189 ATP [cytosol] + 0.000223 Biotinyl 5 AMP [cytosol] + 0.004226 Calcium [cytosol] + 0.000223 Chorismate [cytosol] + 0.004226 Chloride [cytosol] + 0.000167 CoA [cytosol] + 0.002817 Co2+ [cytosol] + 0.159783 CTP [cytosol] + 0.002817 Copper [cytosol] + 0.055652 L-Cysteine [cytosol] + 0.010804 DATP [cytosol] + 0.01721 DCTP [cytosol] + 0.017423 DGTP [cytosol] + 0.010854 DTTP [cytosol] + 0.000223 FAD [cytosol] + 0.00634 Fe2+ [cytosol] + 0.00634 Iron (Fe3+) [cytosol] + 0.251507 L-Glutamine [cytosol] + 0.301809 L-Glutamate [cytosol] + 0.431309 Glycine [cytosol] + 0.210704 GTP [cytosol] + 41.3974 H2O [cytosol] + 0.000223 Heme O [cytosol] + 0.126289 L-Histidine [cytosol] + 0.244551 L-Isoleucine [cytosol] + 0.158509 Potassium [cytosol] + 0.628769 L-Leucine [cytosol] + 3e-06 Lipoate (protein bound) [cytosol] + 0.180336 L-Lysine [cytosol] + 3.1e-05 Malonyl CoA [cytosol] + 0.122008 L-Methionine [cytosol] + 0.007044 Magnesium [cytosol] + 0.000223 5,10-Methylenetetrahydrofolate [cytosol] + 0.002817 Molybdate [cytosol] + 0.012699 Two disacharide linked murein units, pentapeptide crosslinked tetrapeptide (A2pm->D-ala) (middle of chain) [compartment p] + 0.003522 Sodium [cytosol] + 0.001786 NAD+ [cytosol] + 4.4e-05 NADH [cytosol] + 0.000111 NADP+ [cytosol] + 0.000335 NADPH [cytosol] + 0.010567 Ammonium [cytosol] + 0.002817 Nickel [cytosol] + 0.00858 Phosphatidylethanolamine (dihexadecanoyl, n-C16:0) [cytosol] + 0.042623 Phosphatidylethanolamine (dihexadec-9enoyl, n-C16:1) [cytosol] + 0.002855 Phosphatidylethanolamine (dioctadecanoyl, n-C18:0) [cytosol] + 0.019426 Phosphatidylethanolamine (dioctadec-11-enoyl, n-C18:1) [cytosol] + 0.004743 Phosphatidylglycerol (dihexadecanoyl, n-C16:0) [cytosol] + 0.023561 Phosphatidylglycerol (dihexadec-9-enoyl, n-C16:1) [cytosol] + 0.001578 Phosphatidylglycerol (dioctadecanoyl, n-C18:0) [cytosol] + 0.010738 Phosphatidylglycerol (dioctadec-11-enoyl, n-C18:1) [cytosol] + 0.191038 L-Phenylalanine [cytosol] + 0.000223 Protoheme [cytosol] + 0.011635 Phospho 6 heptosyl 1 3 ethanolaminephosphate 2 phospho 4 heptosyl 1 5 kdo2 lipidA [cytosol] + 0.26328 L-Proline [cytosol] + 0.03327 Putrescine [cytosol] + 0.000223 Pyridoxal 5'-phosphate [cytosol] + 0.000223 Ubiquinol-8 [cytosol] + 0.000223 Riboflavin [cytosol] + 0.301274 L-Serine [cytosol] + 0.000223 Siroheme [cytosol] + 0.003522 Sulfate [cytosol] + 9.8e-05 Succinyl-CoA [cytosol] + 0.000223 5,6,7,8-Tetrahydrofolate [cytosol] + 0.256324 L-Threonine [cytosol] + 0.077592 L-Tryptophan [cytosol] + 0.135921 L-Tyrosine [cytosol] + 5.5e-05 Undecaprenyl diphosphate [cytosol] + 0.143215 UTP [cytosol] + 0.389034 L-Valine [cytosol] + 0.002817 Zinc [cytosol] => 46.7502 ADP [cytosol] + 46.7502 H+ [cytosol] + 46.7467 Phosphate [cytosol] + 0.73868 Diphosphate [cytosol]

4. Biomass P putida KT2440 aa DNA RNA ATP murein FA ions soluble
   0.000223 10-Formyltetrahydrofolate [cytosol] + 0.000223 [2Fe-2S] iron-sulfur cluster [cytosol] + 0.000223 [4Fe-4S] iron-sulfur cluster [cytosol] + 0.000223 5-Methyltetrahydrofolate [cytosol] + 0.000279 Acetyl-CoA [cytosol] + 0.000223 Adenosylcobalamin [cytosol] + 0.598267 L-Alanine [cytosol] + 0.000223 S-Adenosyl-L-methionine [cytosol] + 0.354251 L-Arginine [cytosol] + 0.158931 L-Asparagine [cytosol] + 0.284685 L-Aspartate [cytosol] + 46.9189 ATP [cytosol] + 0.000223 Bis-molybdopterin guanine dinucleotide [cytosol] + 0.000223 Biotinyl 5 AMP [cytosol] + 0.004226 Calcium [cytosol] + 0.000223 Chorismate [cytosol] + 0.004226 Chloride [cytosol] + 1.8e-05 Cardiolipin (tetratetradecanoyl, n-C14:0) [compartment p] + 0.000578 Cardiolipin (tetrahexadecanoyl, n-C16:0) [compartment p] + 0.002873 Cardiolipin (tetrahexadec-9-enoyl, n-C16:1) [compartment p] + 0.000192 Cardiolipin (tetraoctadecanoyl, n-C18:0) [compartment p] + 0.001309 Cardiolipin (tetraoctadec-11-enoyl, n-C18:1) [compartment p] + 0.000167 CoA [cytosol] + 0.002817 Co2+ [cytosol] + 0.00041 Cyclopropane phosphatidylethanolamine (dihexadec-9,10-cyclo-anoyl, n-C16:0 cyclo) [cytosol] + 0.000226 Cyclopropane phosphatidylglycerol (dihexadec-9,10-cyclo-anoyl, n-C16:0 cyclo) [cytosol] + 0.159783 CTP [cytosol] + 0.002817 Copper [cytosol] + 0.055652 L-Cysteine [cytosol] + 0.010804 DATP [cytosol] + 0.01721 DCTP [cytosol] + 0.017423 DGTP [cytosol] + 0.010854 DTTP [cytosol] + 0.000223 FAD [cytosol] + 0.00634 Fe2+ [cytosol] + 0.00634 Iron (Fe3+) [cytosol] + 0.251507 L-Glutamine [cytosol] + 0.301809 L-Glutamate [cytosol] + 0.431309 Glycine [cytosol] + 0.000223 Reduced glutathione [cytosol] + 0.210704 GTP [cytosol] + 41.3974 H2O [cytosol] + 0.000223 Heme O [cytosol] + 0.126289 L-Histidine [cytosol] + 0.244551 L-Isoleucine [cytosol] + 0.158509 Potassium [cytosol] + 0.628769 L-Leucine [cytosol] + 0.000223 Lipoate (protein bound) [cytosol] + 0.008696 Lipopolysacharide LPS from P putida KT2440 [extracellular space] + 0.180336 L-Lysine [cytosol] + 3.1e-05 Malonyl CoA [cytosol] + 0.122008 L-Methionine [cytosol] + 0.007044 Magnesium [cytosol] + 0.000223 5,10-Methylenetetrahydrofolate [cytosol] + 0.002817 Manganese [cytosol] + 0.002817 Molybdate [cytosol] + 0.000223 Molybdopterin guanine dinucleotide [cytosol] + 0.001979 Two linked disacharide tripeptide murein units (uncrosslinked, middle of chain) [compartment p] + 0.000326 Two disacharide linked murein units, tripeptide crosslinked tetrapeptide (A2pm->D-ala) (middle of chain) [compartment p] + 0.007917 Two linked disacharide tetrapeptide murein units (uncrosslinked, middle of chain) [compartment p] + 0.002941 Two disacharide linked murein units, tetrapeptide corsslinked tetrapeptide (A2pm->D-ala) (middle of chain) [compartment p] + 6.6e-05 Three disacharide linked murein units (tetrapeptide crosslinked tetrapeptide (A2pm->D-ala) & tetrapeptide corsslinked tetrapeptide (A2pm->D-ala)) (middle of chain) [compartment p] + 0.003522 Sodium [cytosol] + 0.001786 NAD+ [cytosol] + 4.4e-05 NADH [cytosol] + 0.000111 NADP+ [cytosol] + 0.000335 NADPH [cytosol] + 0.010567 Ammonium [cytosol] + 0.002817 Nickel [cytosol] + 0.000251 Phosphatidylethanolamine (ditetradecanoyl, n-C14:0) [cytosol] + 0.007882 Phosphatidylethanolamine (dihexadecanoyl, n-C16:0) [cytosol] + 0.039155 Phosphatidylethanolamine (dihexadec-9enoyl, n-C16:1) [cytosol] + 0.002622 Phosphatidylethanolamine (dioctadecanoyl, n-C18:0) [cytosol] + 0.017845 Phosphatidylethanolamine (dioctadec-11-enoyl, n-C18:1) [cytosol] + 0.000138 Phosphatidylglycerol (ditetradecanoyl, n-C14:0) [cytosol] + 0.004354 Phosphatidylglycerol (dihexadecanoyl, n-C16:0) [cytosol] + 0.021632 Phosphatidylglycerol (dihexadec-9-enoyl, n-C16:1) [cytosol] + 0.001449 Phosphatidylglycerol (dioctadecanoyl, n-C18:0) [cytosol] + 0.009859 Phosphatidylglycerol (dioctadec-11-enoyl, n-C18:1) [cytosol] + 0.191038 L-Phenylalanine [cytosol] + 0.000223 Protoheme [cytosol] + 0.000223 Reduced pyrroloquinoline-quinone [cytosol] + 0.26328 L-Proline [cytosol] + 0.03327 Putrescine [cytosol] + 0.000223 Pyridoxal 5'-phosphate [cytosol] + 0.000223 Pyoverdine P putida specific [extracellular space] + 0.000223 Ubiquinol-8 [cytosol] + 0.000223 Riboflavin [cytosol] + 0.301274 L-Serine [cytosol] + 0.000223 Siroheme [cytosol] + 0.003522 Sulfate [cytosol] + 9.8e-05 Succinyl-CoA [cytosol] + 0.000223 5,6,7,8-Tetrahydrofolate [cytosol] + 0.000223 Tetrahydromonapterin [cytosol] + 0.000223 Thiamine diphosphate [cytosol] + 0.256324 L-Threonine [cytosol] + 0.077592 L-Tryptophan [cytosol] + 0.135921 L-Tyrosine [cytosol] + 5.5e-05 Undecaprenyl diphosphate [cytosol] + 0.143215 UTP [cytosol] + 0.389034 L-Valine [cytosol] + 0.002817 Zinc [cytosol] => 46.7502 ADP [cytosol] + 46.7502 H+ [cytosol] + 46.7467 Phosphate [cytosol] + 0.73868 Diphosphate [cytosol]

5. alcohol dehydrogenase forward rxn ethanol acetaldehyde, EC 1.1.1.1
   Ethanol + Pyrroloquinoline-quinone => Acetaldehyde + Reduced pyrroloquinoline-quinone  (compartment p)
   Genes: PP_2674

6. catalase periplasm, EC 1.11.1.6
   2 Hydrogen peroxide => 2 H2O + O2  (compartment p)
   Genes: PP_0481 or PP_2887

7. Precorrin 3B synthase CobG
   2 H+ + NADH + O2 + Precorrin 3 A => H2O + NAD+ + Precorrin 3B  (cytosol)
   Genes: PP_4829

8. D Amino acid dehydrogenase phe D, EC 1.4.99.1
   FAD + H2O + D-phenylalanine => FADH2 + Ammonium + Phenylpyruvate  (cytosol)
   Genes: PP_5270 or PP_2246

9. Dihydromonapterin reductase
   Dihydromonapterin + H+ + NADH => NAD+ + Tetrahydromonapterin  (cytosol)
   Genes: nfnB [PP_2432]

10. 3 dehydroquinate dehydratase, EC 4.2.1.10
   3-Dehydroquinate <=> 3-Dehydroshikimate + H2O  (cytosol)
   Genes: PP_2407

11. DsbCglutathione thiotransferase
   Protein disulfide isomerase II (oxidized) + 2 Reduced glutathione => Protein disulfide isomerase II (reduced) + Oxidized glutathione  (compartment p)
   Genes: PP_1469

12. DsbD reductase
   Fused thiol:disulfide interchange protein (oxidized) + Reduced thioredoxin => Fused thiol:disulfide interchange protein (reduced) + Oxidized thioredoxin  (cytosol)
   Genes: (PP_0561 and PP_5215) or (PP_0561 and PP_0510) or (PP_0561 and PP_5069) or (PP_4235 and PP_5215) or (PP_4235 and PP_0510) or (PP_4235 and PP_5069)

13. DsbGglutathione thiotransferase
   Periplasmic disulfide isomerase/thiol-disulphide oxidase (oxidized) + 2 Reduced glutathione => Periplasmic disulfide isomerase/thiol-disulphide oxidase (reduced) + Oxidized glutathione  (compartment p)
   Genes: PP_4237

14. 3 hydroxyacyl CoA dehydratase 3 hydroxybutanoyl CoA, EC 5.1.2.3
   (S)-3-Hydroxybutanoyl-CoA <=> (R)-3-Hydroxybutyryl-CoA  (cytosol)
   Genes: PP_2136

15. R hydroxy acyl CoA thioesterase C40
   (R)-3-Hydroxybutyryl-CoA + H2O => (R)-3-Hydroxybutanoate + CoA + H+  (cytosol)
   Genes: PP_4762

16. FMN reductase
   FMN + H+ + NADPH <=> Reduced FMN + NADP+  (cytosol)
   Genes: PP_1638

17. carboxylic acid dissociation
   H+ + Bicarbonate <=> Carbonic acid  (cytosol)
   Genes: PP_s0001

18. 3 hydroxyacyl CoA dehydrogenase 3 oxovaleryl CoA, EC 1.1.1.35
   3-Hydroxypentoyl-CoA + NAD+ => 3-Ocopentanoyl-CoA + H+ + NADH  (cytosol)
   Genes: PP_2214 or PP_2136

19. acetyl CoA C acyltransferase 3 oxovaleryl CoA, EC 2.3.1.16
   3-Ocopentanoyl-CoA + CoA => Acetyl-CoA + Propanoyl-CoA  (cytosol)
   Genes: PP_2137

20. L_Aminoacid acyltransferase
   Acetyl-CoA + Methionine sulfoximine => N Acetylmethionine sulfoximine + CoA + H+  (cytosol)
   Genes: PP_4846

21. hydroxyisourate hydrolase
   5-Hydroxyisourate + H2O <=> 5-Hydroxy-2-oxo-4-ureido-2,5-dihydro-1H-imidazole-5-carboxylate  (cytosol)
   Genes: PP_4285

22. 3 ketoacyl CoA thiolase, EC 2.3.1.16
   3-Oxohexanoyl-CoA + CoA => Acetyl-CoA + Butanoyl-CoA  (cytosol)
   Genes: PP_2137

23. 3 ketoacyl CoA thiolase, EC 2.3.1.16
   3-Oxooctanoyl-CoA + CoA => Acetyl-CoA + Hexanoyl-CoA (n-C6:0CoA)  (cytosol)
   Genes: PP_2137

24. 3 ketoacyl CoA thiolase, EC 2.3.1.16
   3-Oxodecanoyl-CoA + CoA => Acetyl-CoA + Octanoyl-CoA (n-C8:0CoA)  (cytosol)
   Genes: PP_2137

25. 3 ketoacyl CoA thiolase, EC 2.3.1.16
   3-Oxododecanoyl-CoA + CoA => Acetyl-CoA + Decanoyl-CoA (n-C10:0CoA)  (cytosol)
   Genes: PP_2137

26. 3 ketoacyl CoA thiolase, EC 2.3.1.16
   3-Oxotetradecanoyl-CoA + CoA => Acetyl-CoA + Dodecanoyl-CoA (n-C12:0CoA)  (cytosol)
   Genes: PP_2137

27. 3 ketoacyl CoA thiolase, EC 2.3.1.16
   3-Oxohexadecanoyl-CoA + CoA => Acetyl-CoA + Tetradecanoyl-CoA (n-C14:0CoA)  (cytosol)
   Genes: PP_2137

28. leucine dehydrogenase, EC 1.4.1.9
   H2O + L-Leucine + NAD+ <=> 4-Methyl-2-oxopentanoate + H+ + NADH + Ammonium  (cytosol)
   Genes: PP_4617

29. maltokinase
   ATP + Maltose => ADP + H+ + Alpha-maltose 1-phosphate  (cytosol)
   Genes: PP_4059

30. NADH peroxidase, EC 1.11.1.1
   Hydrogen peroxide + H+ + NADH => 2 H2O + NAD+  (cytosol)
   Genes: PP_2439 and PP_2440

31. 2 oxopent 4 enoate hydratase m xylene, EC 4.2.1.80
   2-Hydroxy-2,4-pentadienoate + H2O => 4 Hydroxy 2 oxovalerate  (cytosol)
   Genes: pWW0_094

32. 4 hydroxy 2 oxopentanoate aldolase m xylene
   4 Hydroxy 2 oxovalerate => Acetaldehyde + Pyruvate  (cytosol)
   Genes: pWW0_092

33. L allo Threonine Aldolase, EC 4.1.2.5
   L-Allo-threonine <=> Acetaldehyde + Glycine  (cytosol)
   Genes: PP_0321

34. prephenate transaminase, EC 2.6.1.57
   L-Arogenate + 2-Oxoglutarate <=> L-Glutamate + H+ + Prephenate  (cytosol)
   Genes: PP_3590 or PP_1972

35. Choline_phosphate phosphatase
   Choline phosphate + H2O => Choline + Phosphate  (cytosol)
   Genes: PP_5130

36. Ethanolamine_phosphate phosphatase
   Ethanolamine phosphate + H2O => Ethanolamine + Phosphate  (cytosol)
   Genes: PP_5130

37. Malonyl-ACP transferase, EC 2.3.1.187
   Acetyl-ACP + Malonate => Acetate + Malonyl-[acyl-carrier protein]  (cytosol)
   Genes: KPN_01563

38. Phenylacetate---CoA ligase
   ATP + CoA + Phenylacetic acid => AMP + Phenylacetyl-CoA + Diphosphate  (cytosol)
   Genes: 12633_02750

39. S-(hydroxymethyl)glutathione synthase Methane metabolism EC:4.4.1.22
   Formaldehyde + Reduced glutathione => S-(hydroxymethyl)glutathione(1-)  (cytosol)
   Genes: 12633_03905

40. Sulfurtransferase (thiosulfate)
   Cyanide ion + Thiosulfate => Sulfite + Thiocyanate  (cytosol)
   Genes: 12633_00434 or 12633_01328 or 12633_02522 or 12633_05174 or 12633_05028 or 12633_05236

41. CARBOXYMETHYLENEBUTENOLIDASE-RXN
   4-carboxylatomethylenebut-2-en-4-olide + H2O => H+ + Maleylacetate  (cytosol)
   Genes: 31800_02958

42. Glucose 1-dehydrogenase (NADPH)
   D-Glucose + NADP+ => D-Glucono-1,5-lactone + H+ + NADPH  (cytosol)
   Genes: 12633_03071

43. Amylo-1,6-glucosidase, 4-alpha-glucanotransferase EC:2.4.1.25
   Phosphorylase-limit dextrin (glycogenin-1,6{4[1,4-Glc], 4[1,4-Glc]}) => Glycogenin-G7G1  (cytosol)
   Genes: 12633_03649

44. 8-oxo-dGTP diphosphohydrolase
   8-oxo-dGTP + H2O => 8-oxo-dGMP + H+ + Diphosphate  (cytosol)
   Genes: 12633_04515 or 12633_04365 or 12633_02765

45. 3-Hydroxyphenylacetate 6-monooxygenase)
   3-Hydroxyphenylacetic acid + H+ + NADPH + O2 => H2O + Homogentisate + NADP+  (cytosol)
   Genes: mhaA [a598_03400] and mhaB [a11172_03401]

46. phosphoadenylyl selenate reductase glutaredoxin, EC 1.8.4.8
   3'-Phosphoadenylylselenate + Glutaredoxin (reduced) => Glutaredoxin (oxidized) + 2 H+ + Adenosine 3',5'-bisphosphate + Selenite  (cytosol)
   Genes: PP_2328 and PP_5054

47. glutaredoxin reductase, EC 1.8.4.2
   Glutaredoxin (oxidized) + 2 Reduced glutathione => Glutaredoxin (reduced) + Oxidized glutathione  (cytosol)
   Genes: PP_5054